# De Novo Triacylglycerol Biosynthesis TG(16:1(9Z)/20:4(5Z,8Z,11Z,14Z)/22:5(4Z,7Z,10Z,13Z,16Z)) (SMP0021487, PW022362)

Organism: Homo sapiens
Category: Metabolic

## Description
A triglyceride (TG, triacylglycerol, TAG, or triacylglyceride) is an ester derived from glycerol and three fatty acids. Triglycerides are the main constituents of body fat in humans and other animals, as well as vegetable fat. They are also present in the blood to enable the bidirectional transference of adipose fat and blood glucose from the liver, and are a major component of human skin oils. (Wikipedia) De novo biosynthesis of triglycerides is also known as the phosphatidic acid pathway, and it is mainly associated with the liver and adipose tissue. All membrane-localized enzymes are coloured dark green in the image. First, dihydroxyacetone phosphate (or glycerone phosphate) from glycolysis is used by the cytosolic enzyme glycerol-3-phosphate dehydrogenase [NAD(+)] to synthesize sn-glycerol 3-phosphate. Second, the mitochondrial outer membrane enzyme glycerol-3-phosphate acyltransferase esterifies an acyl-group to the sn-1 position of sn-glycerol 3-phosphate to form 1-acyl-sn-glycerol 3-phosphate (lysophosphatidic acid or LPA). The next three steps are localized to the endoplasmic reticulum membrane. The enzyme 1-acyl-sn-glycerol-3-phosphate acyltransferase converts LPA into phosphatidic acid (1,2-diacyl-sn-glycerol 3-phosphate) by esterifying an acyl-group to the sn-2 position of the glycerol backbone. Next, magnesium-dependent phosphatidate phosphatase catalyzes the conversion of phosphatidic acid into diacylglycerol. Last, the enzyme diacylglycerol O-acyltransferase synthesizes triacylglycerol from diacylglycerol and a fatty acyl-CoA.

## Proteins
Glycerol-3-phosphate acyltransferase 1, mitochondrial (GPAM, Q9HCL2); Glycerol-3-phosphate dehydrogenase [NAD(+)], cytoplasmic (GPD1, P21695); 1-acyl-sn-glycerol-3-phosphate acyltransferase alpha (AGPAT1, Q99943); Diacylglycerol O-acyltransferase 1 (DGAT1, O75907); Phosphatidate phosphatase LPIN1 (LPIN1, Q14693)

## Metabolites
Arachidonyl-CoA; Coenzyme A; DG(16:1(9Z)/20:4(5Z,8Z,11Z,14Z)/0:0); Dihydroxyacetone phosphate; Glycerol 3-phosphate; Hydrogen Ion; LPA(16:1(9Z)/0:0); NAD; NADH; Osbondoyl-CoA; PA(16:1(9Z)/20:4(5Z,8Z,11Z,14Z)); Palmitoleyl-CoA; Phosphate; TG(16:1(9Z)/20:4(5Z,8Z,11Z,14Z)/22:5(4Z,7Z,10Z,13Z,16Z)); Water

## Reactions and transport
1. NADH + Dihydroxyacetone phosphate + Hydrogen Ion => NAD + Glycerol 3-phosphate; catalysed by Glycerol-3-phosphate dehydrogenase [NAD(+)], cytoplasmic (GPD1)
2. Palmitoleyl-CoA + Glycerol 3-phosphate => Coenzyme A + LPA(16:1(9Z)/0:0); catalysed by Glycerol-3-phosphate acyltransferase 1, mitochondrial (GPAM)
3. LPA(16:1(9Z)/0:0) + Arachidonyl-CoA => Coenzyme A + PA(16:1(9Z)/20:4(5Z,8Z,11Z,14Z)); catalysed by 1-acyl-sn-glycerol-3-phosphate acyltransferase alpha (AGPAT1)
4. Water + PA(16:1(9Z)/20:4(5Z,8Z,11Z,14Z)) => DG(16:1(9Z)/20:4(5Z,8Z,11Z,14Z)/0:0) + Phosphate; catalysed by Phosphatidate phosphatase LPIN1 (LPIN1)
5. Osbondoyl-CoA + DG(16:1(9Z)/20:4(5Z,8Z,11Z,14Z)/0:0) => Coenzyme A + TG(16:1(9Z)/20:4(5Z,8Z,11Z,14Z)/22:5(4Z,7Z,10Z,13Z,16Z)); catalysed by Diacylglycerol O-acyltransferase 1 (DGAT1)

## Linked pathways
Glycolysis via Dihydroxyacetone phosphate

## References
PMID 18238778, PMID 21873652, PMID 16214399, PMID 8944226, PMID 24549054, PMID 7772607, PMID 14702039, PMID 17974005